Starch and sucrose metabolism in an organism or community that the file does not name
Subsystem of ModelinRefCondition_pgp183_9_12_15_c (bgoli/cbmpy-dev), a genome-scale metabolic model of an organism or community that the file does not name. It holds 3 reactions.
The model file names no subsystems; reactions are grouped by the subsystem or pathway that their identifiers have in BiGG, VMH, KEGG or MetaCyc, so a group may be only a fragment of its pathway.

1. glucosylglycerol-phosphate synthase, EC 2.4.1.213
   Glycerol 3-phosphate + ADPglucose → ADP + H+ + 2-(beta-D-Glucosyl)-sn-glycerol 3-phosphate  (cytosol)

2. glucosylglycerol 3-phosphatase, EC 3.1.3.69
   H2O + 2-(beta-D-Glucosyl)-sn-glycerol 3-phosphate → Phosphate + 2-(beta-D-Glucosyl)-sn-glycerol  (cytosol)

3. alpha-glucosidase, EC 3.2.1.20
   H2O + Maltose → 2 D-Glucose  (cytosol)